Bacillota_E_sp_3 (MetabioinfomicsLab/Sanguineti_2025_code): seed.pwy162
Organism: an organism or community that the file does not name
3 reactions and 1 gene.

1. UDPglucose 4-epimerase, EC 5.1.3.2
   UDP-glucose ⇌ UDP-galactose  (cytosol)
   Genes: mca_mca_bin_173119_contig_133085_2014_1064

2. UDP-N-acetyl-D-glucosamine 4-epimerase, EC 5.1.3.2
   UDP-N-acetylglucosamine ⇌ UDP-N-acetyl-D-galactosamine  (cytosol)
   Genes: mca_mca_bin_173119_contig_133085_2014_1064

3. dTDPglucose 4-epimerase, EC 5.1.3.2
   dTDPglucose ⇌ dTDP-galactose  (cytosol)
   Genes: mca_mca_bin_173119_contig_133085_2014_1064